Purine metabolism in an organism or community that the file does not name
Subsystem of EhepatopenaeiTH1 (maureencarey/paradigm), a genome-scale metabolic model of an organism or community that the file does not name. It holds 6 reactions and 6 genes.
The model file names no subsystems; reactions are grouped by the subsystem or pathway that their identifiers have in BiGG, VMH, KEGG or MetaCyc, so a group may be only a fragment of its pathway.

1. Adenylate kinase
   DTMP + Ttp => DTDP + Tdp  (cytoplasm)
   Genes: EHP00_2029-t39_1-p1

2. Nucleoside diphosphate kinase  ATPIDP, EC 2.7.4.6
   ATP + IDP => ADP + ITP  (cytoplasm)
   Genes: EHP00_568-t39_1-p1

3. Adenylate kinase
   Trimetaphosphate P3O9 + Ttp => 2 Tdp  (cytoplasm)
   Genes: EHP00_2029-t39_1-p1

4. Guanylate cyclase, EC 4.6.1.1, 4.6.1.2
   GTP => 3',5'-Cyclic GMP + H+ + Diphosphate  (cytoplasm)
   Genes: EHP00_1478 or EHP00_249 or EHP00_1707 or EHP00_340

5. ATP:dGDP phosphotransferase, mitochondria, EC 2.7.4.6
   ATP + DGDP + H+ => ADP + DGTP  (cytoplasm)
   Genes: EHP00_568-t39_1-p1

6. ATP:GDP phosphotransferase, mitochondria, EC 2.7.4.6
   ATP + GDP + H+ => ADP + GTP  (cytoplasm)
   Genes: EHP00_568-t39_1-p1